Biosynthesis of cofactors - Sulfidibacter corallicola (part 2 of 2)
KEGG pathway scor01240
Organism: Sulfidibacter corallicola (Prokaryotes > Bacteria > Acidobacteriota > Sulfidibacter)
The steps and any description are KEGG's general ones. This genome's genes are matched to them by orthology.

## Thiamine biosynthesis, prokaryotes, AIR (+ DXP/glycine) => TMP/TPP (module M00895, partly present)
(4) 1-Deoxy-D-xylulose 5-phosphate + Iminoglycine + Thiocarboxy-[sulfur-carrier protein] => 2-[(2R,5Z)-2-Carboxy-4-methylthiazol-5(2H)-ylidene]ethyl phosphate. 1-Deoxy-D-xylulose 5-phosphate + Iminoglycine + Thiocarboxy-[sulfur-carrier protein] <=> 2-[(2R,5Z)-2-Carboxy-4-methylthiazol-5(2H)-ylidene]ethyl phosphate + Sulfur-carrier protein + 2 H2O (R10247, EC 2.8.1.10). Catalysed by thiazole synthase: J3U87_14035.
(5) 2-[(2R,5Z)-2-Carboxy-4-methylthiazol-5(2H)-ylidene]ethyl phosphate => 2-(2-Carboxy-4-methylthiazol-5-yl)ethyl phosphate. Reaction R09977. No gene is listed for this step.
(6) New starting compound: Aminoimidazole ribotide => 4-Amino-2-methyl-5-(phosphooxymethyl)pyrimidine. Aminoimidazole ribotide + S-Adenosyl-L-methionine <=> 4-Amino-2-methyl-5-(phosphooxymethyl)pyrimidine + 5'-Deoxyadenosine + L-Methionine + Formate + CO (R03472, EC 4.1.99.17). Catalysed by phosphomethylpyrimidine synthase: thiC (J3U87_14020).
(7) 4-Amino-2-methyl-5-(phosphooxymethyl)pyrimidine => 4-Amino-5-hydroxymethyl-2-methylpyrimidine diphosphate. ATP + 4-Amino-2-methyl-5-(phosphooxymethyl)pyrimidine <=> ADP + 4-Amino-5-hydroxymethyl-2-methylpyrimidine diphosphate (R04509, EC 2.7.4.7). Catalysed by hydroxymethylpyrimidine kinase / phosphomethylpyrimidine kinase / thiamine-phosphate diphosphorylase: thiD (J3U87_14040).
(8) 4-Amino-5-hydroxymethyl-2-methylpyrimidine diphosphate + 2-(2-Carboxy-4-methylthiazol-5-yl)ethyl phosphate => Thiamin monophosphate. 4-Amino-5-hydroxymethyl-2-methylpyrimidine diphosphate + 2-(2-Carboxy-4-methylthiazol-5-yl)ethyl phosphate <=> Thiamin monophosphate + Diphosphate + CO2 (R10712, EC 2.5.1.3). Catalysed by hydroxymethylpyrimidine kinase / phosphomethylpyrimidine kinase / thiamine-phosphate diphosphorylase: thiD.
(9) Thiamin monophosphate => Thiamin diphosphate. ATP + Thiamin monophosphate <=> ADP + Thiamin diphosphate (R00617, EC 2.7.4.16). Catalysed by thiamine-monophosphate kinase: thiL (J3U87_03090).

## Menaquinone biosynthesis, futalosine pathway (module M00930, partly present)
(1) Chorismate => 3-[(1-Carboxyvinyl)oxy]benzoate. Chorismate <=> 3-[(1-Carboxyvinyl)oxy]benzoate + H2O (R10666, EC 4.2.1.151). Catalysed by chorismate dehydratase: J3U87_03650.
(2) 3-[(1-Carboxyvinyl)oxy]benzoate => 6-Amino-6-deoxyfutalosine. Reaction R10667. No gene is listed for this step.
(3) 6-Amino-6-deoxyfutalosine => Futalosine. 6-Amino-6-deoxyfutalosine + H2O <=> Futalosine + Ammonia (R10695, EC 3.5.4.40). Catalysed by aminodeoxyfutalosine deaminase: J3U87_16290.
(4) Futalosine => Dehypoxanthine futalosine. Futalosine + H2O <=> Dehypoxanthine futalosine + Hypoxanthine (R08587, EC 3.2.2.26). Catalysed by futalosine hydrolase: mqnB (J3U87_18095).
(5) Dehypoxanthine futalosine => Cyclic dehypoxanthine futalosine. Dehypoxanthine futalosine + S-Adenosyl-L-methionine <=> Cyclic dehypoxanthine futalosine + 5'-Deoxyadenosine + L-Methionine (R08588, EC 1.21.98.1). Catalysed by cyclic dehypoxanthinyl futalosine synthase: J3U87_21505.
(6) Cyclic dehypoxanthine futalosine => 1,4-Dihydroxy-6-naphthoate. Cyclic dehypoxanthine futalosine <=> 1,4-Dihydroxy-6-naphthoate + Glycerone (R08589, EC 4.1.99.29). Catalysed by 5,8-dihydroxy-2-naphthoate synthase: J3U87_14070.

## NAD biosynthesis, aspartate => quinolinate => NAD (module M00115, partly present)
(1) L-Aspartate => Iminoaspartate. L-Aspartate + Oxygen <=> Iminoaspartate + Hydrogen peroxide (R00481, EC 1.4.3.16). Catalysed by L-aspartate oxidase: nadB (J3U87_11740).
(2) Iminoaspartate => Quinolinate. Quinolinate + 2 H2O + Orthophosphate <=> Iminoaspartate + Glycerone phosphate (R04292, EC 2.5.1.72). Catalysed by quinolinate synthase: nadA (J3U87_11745).
(3) Quinolinate => Nicotinate D-ribonucleotide. Nicotinate D-ribonucleotide + Diphosphate + CO2 <=> Quinolinate + 5-Phospho-alpha-D-ribose 1-diphosphate (R03348, EC 2.4.2.19). Catalysed by nicotinate-nucleotide pyrophosphorylase (carboxylating): nadC (J3U87_11750).
(4) Nicotinate D-ribonucleotide => Deamino-NAD+. Reaction R03005. No gene is listed for this step.
(5) Deamino-NAD+ => NAD+. ATP + Deamino-NAD+ + L-Glutamine + H2O <=> AMP + Diphosphate + NAD+ + L-Glutamate (R00257, EC 6.3.5.1). Catalysed by NAD+ synthase (glutamine-hydrolysing): nadE (J3U87_16950).

## C1-unit interconversion, prokaryotes (module M00140, partly present)
(1) Tetrahydrofolate => 5,10-Methylenetetrahydrofolate. 5,10-Methylenetetrahydrofolate + Glycine + H2O <=> Tetrahydrofolate + L-Serine (R00945, EC 2.1.2.1). Catalysed by glycine hydroxymethyltransferase: J3U87_33610.
(2) 5,10-Methylenetetrahydrofolate <=> 5,10-Methenyltetrahydrofolate. 5,10-Methylenetetrahydrofolate + NADP+ <=> 5,10-Methenyltetrahydrofolate + NADPH (R01220, EC 1.5.1.5). Catalysed by methylenetetrahydrofolate dehydrogenase (NADP+) / methenyltetrahydrofolate cyclohydrolase: J3U87_08950.
(3) 5,10-Methenyltetrahydrofolate <=> 10-Formyltetrahydrofolate. 5,10-Methenyltetrahydrofolate + H2O <=> 10-Formyltetrahydrofolate + H+ (R01655, EC 3.5.4.9). Catalysed by methylenetetrahydrofolate dehydrogenase (NADP+) / methenyltetrahydrofolate cyclohydrolase: J3U87_08950.
(4) 10-Formyltetrahydrofolate => Tetrahydrofolate. Reaction R00943. No gene is listed for this step.

## Pantothenate biosynthesis, valine/L-aspartate => pantothenate (module M00119, partly present)
(1) L-Valine <=> 3-Methyl-2-oxobutanoic acid. L-Valine + 2-Oxoglutarate <=> 3-Methyl-2-oxobutanoic acid + L-Glutamate (R01214, EC 2.6.1.42). Catalysed by branched-chain amino acid aminotransferase: J3U87_12665.
(2) 3-Methyl-2-oxobutanoic acid => 2-Dehydropantoate. 5,10-Methylenetetrahydrofolate + 3-Methyl-2-oxobutanoic acid + H2O <=> Tetrahydrofolate + 2-Dehydropantoate (R01226, EC 2.1.2.11). Catalysed by 3-methyl-2-oxobutanoate hydroxymethyltransferase: panB (J3U87_19225).
(3) 2-Dehydropantoate => (R)-Pantoate. Reaction R02472. No gene is listed for this step.
(4) New starting compound: L-Aspartate => beta-Alanine. Reaction R00489. No gene is listed for this step.
(5) (R)-Pantoate + beta-Alanine => Pantothenate. ATP + (R)-Pantoate + beta-Alanine <=> AMP + Diphosphate + Pantothenate (R02473, EC 6.3.2.1). Catalysed by pantoate--beta-alanine ligase: J3U87_19220.

## Lipoic acid biosynthesis, plants and bacteria, octanoyl-ACP => dihydrolipoyl-E2/H (module M00881, partly present)
(1) Octanoyl-[acp] => [Lipoyl-carrier protein E2]-N6-octanoyl-L-lysine. Reaction R12427. No gene is listed for this step.
(2) [Lipoyl-carrier protein E2]-N6-octanoyl-L-lysine => Enzyme N6-(dihydrolipoyl)lysine. [Lipoyl-carrier protein E2]-N6-octanoyl-L-lysine + [Fe-S] cluster scaffold protein carrying a [4Fe-4S]2+ cluster + 2 S-Adenosyl-L-methionine + 2 Reduced [2Fe-2S] ferredoxin + 8 H+ <=> Enzyme N6-(dihydrolipoyl)lysine + [Fe-S] cluster scaffold protein + 2 Hydrogen sulfide + 4 Fe2+ + 2 L-Methionine + 2 5'-Deoxyadenosine + 2 Oxidized [2Fe-2S] ferredoxin (R12423, EC 2.8.1.8). Catalysed by lipoyl synthase: lipA (J3U87_12170).
(3) From the substrate of step 1: Octanoyl-[acp] => [Glycine cleavage system H]-N6-octanoyl-L-lysine. Octanoyl-[acp] + Glycine cleavage system H <=> [Glycine cleavage system H]-N6-octanoyl-L-lysine + Acyl-carrier protein (R12428, EC 2.3.1.181). Catalysed by lipoyl(octanoyl) transferase: J3U87_10430.
(4) [Glycine cleavage system H]-N6-octanoyl-L-lysine => Dihydrolipoylprotein. [Glycine cleavage system H]-N6-octanoyl-L-lysine + [Fe-S] cluster scaffold protein carrying a [4Fe-4S]2+ cluster + 2 S-Adenosyl-L-methionine + 2 Reduced [2Fe-2S] ferredoxin + 8 H+ <=> Dihydrolipoylprotein + [Fe-S] cluster scaffold protein + 2 Hydrogen sulfide + 4 Fe2+ + 2 L-Methionine + 2 5'-Deoxyadenosine + 2 Oxidized [2Fe-2S] ferredoxin (R12424, EC 2.8.1.8). Catalysed by lipoyl synthase: lipA.

## Heme biosynthesis, archaea, siroheme => heme (module M00847, partly present)
(1) Siroheme => 12,18-Didecarboxysiroheme. Siroheme <=> 12,18-Didecarboxysiroheme + 2 CO2 (R12000, EC 4.1.1.111). Catalysed by siroheme decarboxylase: J3U87_32750, J3U87_32755, J3U87_32760, J3U87_32765.
(2) 12,18-Didecarboxysiroheme => Fe-coproporphyrin III. Reaction R12001. No gene is listed for this step.
(3) Fe-coproporphyrin III => Heme. Fe-coproporphyrin III + 2 S-Adenosyl-L-methionine <=> Heme + 2 CO2 + 2 5'-Deoxyadenosine + 2 L-Methionine (R12002, EC 1.3.98.6). Catalysed by AdoMet-dependent heme synthase: J3U87_23245.

## Further reactions
Cobalt-factor III => Cobalt-precorrin 4. S-Adenosyl-L-methionine + Cobalt-factor III + Reduced acceptor <=> S-Adenosyl-L-homocysteine + Cobalt-precorrin 4 + Acceptor (R11580, EC 2.1.1.272). Catalysed by precorrin-3B C17-methyltransferase / cobalt-factor III methyltransferase: J3U87_05325.
Cobyrinate => Cob(II)yrinate a,c diamide. Cobyrinate + 2 L-Glutamine + 2 ATP + 2 H2O <=> Cob(II)yrinate a,c diamide + 2 L-Glutamate + 2 ADP + 2 Orthophosphate (R05815, EC 6.3.5.11). Catalysed by cobyrinic acid a,c-diamide synthase: J3U87_29445.
Precorrin 3B => Precorrin 4. S-Adenosyl-L-methionine + Precorrin 3B <=> S-Adenosyl-L-homocysteine + Precorrin 4 (R05180, EC 2.1.1.131). Catalysed by precorrin-3B C17-methyltransferase / cobalt-factor III methyltransferase: J3U87_05325.
Hydrogenobyrinate => Hydrogenobyrinate a,c diamide. Hydrogenobyrinate + 2 L-Glutamine + 2 ATP + 2 H2O <=> Hydrogenobyrinate a,c diamide + 2 Orthophosphate + 2 L-Glutamate + 2 ADP (R05224, EC 6.3.5.9). Catalysed by cobyrinic acid a,c-diamide synthase: J3U87_29445.
Demethylmenaquinol => Menaquinol. Demethylmenaquinol + S-Adenosyl-L-methionine <=> Menaquinol + S-Adenosyl-L-homocysteine (R09736, EC 2.1.1.163). Catalysed by demethylmenaquinone methyltransferase / 2-methoxy-6-polyprenyl-1,4-benzoquinol methylase: ubiE (J3U87_19060).
4-Hydroxybenzoate + all-trans-Polyprenyl diphosphate => 4-Hydroxy-3-polyprenylbenzoate. all-trans-Polyprenyl diphosphate + 4-Hydroxybenzoate <=> 4-Hydroxy-3-polyprenylbenzoate + Diphosphate (R05000, EC 2.5.1.39). Catalysed by 4-hydroxybenzoate polyprenyltransferase: J3U87_04305.
4-Hydroxy-3-polyprenylbenzoate => 2-Polyprenylphenol. 2-Polyprenylphenol + CO2 <=> 4-Hydroxy-3-polyprenylbenzoate (R04985, EC 4.1.1.98). Catalysed by flavin prenyltransferase: J3U87_04310.
2-Methoxy-6-all-trans-polyprenyl-1,4-benzoquinol => 5-Methoxy-2-methyl-3-(all-trans-polyprenyl)benzene-1,4-diol. S-Adenosyl-L-methionine + 2-Methoxy-6-all-trans-polyprenyl-1,4-benzoquinol <=> S-Adenosyl-L-homocysteine + 5-Methoxy-2-methyl-3-(all-trans-polyprenyl)benzene-1,4-diol (R09737, EC 2.1.1.201). Catalysed by demethylmenaquinone methyltransferase / 2-methoxy-6-polyprenyl-1,4-benzoquinol methylase: ubiE.
L-Tryptophan => L-Formylkynurenine. L-Tryptophan + Oxygen <=> L-Formylkynurenine (R00678, EC 1.13.11.11). Catalysed by tryptophan 2,3-dioxygenase: J3U87_19680.
L-Formylkynurenine => L-Kynurenine. L-Formylkynurenine + H2O <=> Formate + L-Kynurenine (R01959, EC 3.5.1.9). Catalysed by arylformamidase: J3U87_20010.
D-Fructose 6-phosphate => D-Mannose 6-phosphate. D-Mannose 6-phosphate <=> D-Fructose 6-phosphate (R00772, EC 5.3.1.8). Catalysed by mannose-6-phosphate isomerase: J3U87_18795.
6-(Hydroxymethyl)-7,8-dihydropterin => Dihydropteroate. 6-(Hydroxymethyl)-7,8-dihydropterin + 4-Aminobenzoate <=> Dihydropteroate + H2O (R03066, EC 2.5.1.15). Catalysed by dihydropteroate synthase: folP (J3U87_00040).
6-Hydroxymethyl-7,8-dihydropterin diphosphate => Dihydropteroate. 6-Hydroxymethyl-7,8-dihydropterin diphosphate + 4-Aminobenzoate <=> Diphosphate + Dihydropteroate (R03067, EC 2.5.1.15). Catalysed by dihydropteroate synthase: folP.
Dihydropteroate => Dihydrofolate. ATP + Dihydropteroate + L-Glutamate <=> ADP + Orthophosphate + Dihydrofolate (R02237, EC 6.3.2.12, 6.3.2.17). Catalysed by dihydrofolate synthase / folylpolyglutamate synthase: J3U87_05420, J3U87_14775.
D-Glucose 1-phosphate => UDP-glucose. UTP + D-Glucose 1-phosphate <=> Diphosphate + UDP-glucose (R00289, EC 2.7.7.9). Catalysed by UTP--glucose-1-phosphate uridylyltransferase: J3U87_14690.
UDP-glucose => UDP-glucuronate. UDP-glucose + H2O + 2 NAD+ <=> UDP-glucuronate + 2 NADH + 2 H+ (R00286, EC 1.1.1.22). Catalysed by UDPglucose 6-dehydrogenase: J3U87_13570, J3U87_15520.
2-Oxo-3-hydroxy-4-phosphobutanoate <=> O-Phospho-4-hydroxy-L-threonine. O-Phospho-4-hydroxy-L-threonine + 2-Oxoglutarate <=> 2-Oxo-3-hydroxy-4-phosphobutanoate + L-Glutamate (R05085, EC 2.6.1.52). Catalysed by phosphoserine aminotransferase: serC (J3U87_00910).
3-Amino-2-oxopropyl phosphate => Pyridoxine phosphate. 3-Amino-2-oxopropyl phosphate + 1-Deoxy-D-xylulose 5-phosphate <=> Pyridoxine phosphate + Orthophosphate + 2 H2O (R05838, EC 2.6.99.2). Catalysed by pyridoxine 5-phosphate synthase: J3U87_23315.
Pyridoxine phosphate => Pyridoxal phosphate. Pyridoxine phosphate + Oxygen <=> Hydrogen peroxide + Pyridoxal phosphate (R00278, EC 1.4.3.5). Catalysed by pyridoxamine 5'-phosphate oxidase: pdxH (J3U87_12255).
8-Amino-7-(carboxyamino)nonanoate => Dethiobiotin. 8-Amino-7-(carboxyamino)nonanoate + ATP <=> Dethiobiotin + ADP + Orthophosphate (R12934, EC 6.3.3.3). Catalysed by dethiobiotin synthetase: bioD.
D-Ribose 5-phosphate + D-Glyceraldehyde 3-phosphate + L-Glutamine => Pyridoxal phosphate. D-Ribose 5-phosphate + D-Glyceraldehyde 3-phosphate + L-Glutamine <=> Pyridoxal phosphate + L-Glutamate + 3 H2O + Orthophosphate (R10089, EC 4.3.3.6). Catalysed by pyridoxal 5'-phosphate synthase pdxS subunit: pdxS (J3U87_11240); pyridoxal 5'-phosphate synthase pdxT subunit: pdxT (J3U87_11245).
(R)-2-Hydroxybutane-1,2,4-tricarboxylate <=> Homoisocitrate (R09720, EC 4.2.1.114). Catalysed by methanogen homoaconitase large subunit: J3U87_19130; methanogen homoaconitase small subunit: J3U87_19135.
Homoisocitrate => 2-Oxoadipate. Homoisocitrate + NAD+ <=> 2-Oxoadipate + CO2 + NADH + H+ (R01934, EC 1.1.1.87). Catalysed by methanogen homoisocitrate dehydrogenase: J3U87_19140.
(R)-(Homo)2-citrate <=> (-)-threo-Iso(homo)2-citrate (R10391, EC 4.2.1.114). Catalysed by methanogen homoaconitase large subunit: J3U87_19130; methanogen homoaconitase small subunit: J3U87_19135.
(-)-threo-Iso(homo)2-citrate => 2-Oxopimelate. (-)-threo-Iso(homo)2-citrate + NAD+ <=> 2-Oxopimelate + CO2 + NADH + H+ (R08214, EC 1.1.1.-). Catalysed by methanogen homoisocitrate dehydrogenase: J3U87_19140.
(R)-(Homo)3-citrate <=> (-)-threo-Iso(homo)3-citrate (R10394, EC 4.2.1.114). Catalysed by methanogen homoaconitase large subunit: J3U87_19130; methanogen homoaconitase small subunit: J3U87_19135.
(-)-threo-Iso(homo)3-citrate => 2-Oxosuberate. (-)-threo-Iso(homo)3-citrate + NAD+ <=> 2-Oxosuberate + CO2 + NADH + H+ (R08215, EC 1.1.1.-). Catalysed by methanogen homoisocitrate dehydrogenase: J3U87_19140.
7,8-Dihydroneopterin 3'-triphosphate => 7,8-Dihydroneopterin. 7,8-Dihydroneopterin 3'-triphosphate + 3 H2O <=> 7,8-Dihydroneopterin + 3 Orthophosphate (R04620, EC 3.1.3.1). Catalysed by alkaline phosphatase D: J3U87_00055, J3U87_22750.
4-Amino-4-deoxychorismate => 4-Aminobenzoate. 4-Amino-4-deoxychorismate <=> 4-Aminobenzoate + Pyruvate (R05553, EC 4.1.3.38). Catalysed by 4-amino-4-deoxychorismate lyase: J3U87_21745.
Phylloquinone => Phylloquinol. Phylloquinone + NADH + H+ <=> Phylloquinol + NAD+ (R03816, EC 1.6.5.2). Catalysed by NAD(P)H dehydrogenase (quinone): J3U87_07565, J3U87_21250; NAD(P)H dehydrogenase (quinone): J3U87_02470.
Heme => Heme O. Heme + H2O + trans,trans-Farnesyl diphosphate <=> Heme O + Diphosphate (R07411, EC 2.5.1.141). Catalysed by heme o synthase: cyoE (J3U87_11285).
Heme O => Heme A. Heme O + H2O + 2 Acceptor <=> Heme A + 2 Reduced acceptor (R07412, EC 1.17.99.9). Catalysed by heme a synthase: J3U87_21000.
GTP => 7,8-Dihydroneopterin 3'-triphosphate. GTP + H2O <=> 7,8-Dihydroneopterin 3'-triphosphate + Formate (R00424, EC 3.5.4.16). Catalysed by GTP cyclohydrolase IA: folE (J3U87_28250).
7,8-Dihydroneopterin 3'-triphosphate => 6-Pyruvoyltetrahydropterin. 7,8-Dihydroneopterin 3'-triphosphate <=> 6-Pyruvoyltetrahydropterin + Triphosphate (R04286, EC 4.2.3.12). Catalysed by 6-pyruvoyltetrahydropterin/6-carboxytetrahydropterin synthase: J3U87_11255, J3U87_16580, J3U87_31865, J3U87_34995.
4-Methyl-5-(2-phosphooxyethyl)thiazole + 4-Amino-5-hydroxymethyl-2-methylpyrimidine diphosphate => Thiamin monophosphate. 4-Amino-5-hydroxymethyl-2-methylpyrimidine diphosphate + 4-Methyl-5-(2-phosphooxyethyl)thiazole <=> Diphosphate + Thiamin monophosphate (R03223, EC 2.5.1.3). Catalysed by hydroxymethylpyrimidine kinase / phosphomethylpyrimidine kinase / thiamine-phosphate diphosphorylase: thiD.
Menaquinone => Menaquinol. Menaquinone + H+ + NADH <=> Menaquinol + NAD+ (R02964, EC 1.6.5.2). Catalysed by NAD(P)H dehydrogenase (quinone): J3U87_07565, J3U87_21250; NAD(P)H dehydrogenase (quinone): J3U87_02470.
NAD+ => NADP+. ATP + NAD+ <=> ADP + NADP+ (R00104, EC 2.7.1.23). Catalysed by NAD+ kinase: J3U87_16190.
6-Hydroxymethyl-7,8-dihydropterin diphosphate => N-[(7,8-Dihydropterin-6-yl)methyl]-4-(beta-D-ribofuranosyl)aniline 5'-phosphate. 6-Hydroxymethyl-7,8-dihydropterin diphosphate + 4-(beta-D-Ribofuranosyl)aniline 5'-phosphate <=> N-[(7,8-Dihydropterin-6-yl)methyl]-4-(beta-D-ribofuranosyl)aniline 5'-phosphate + Diphosphate (R10339, EC 2.5.1.105). Catalysed by 7,8-dihydropterin-6-yl-methyl-4-(beta-D-ribofuranosyl)aminobenzene 5'-phosphate synthase: J3U87_31080.
Tetrahydrofolate <=> THF-L-glutamate. ATP + Tetrahydrofolate + L-Glutamate <=> ADP + Orthophosphate + THF-L-glutamate (R00942, EC 6.3.2.17). Catalysed by dihydrofolate synthase / folylpolyglutamate synthase: J3U87_05420, J3U87_14775.
UDP-glucuronate <=> UDP-D-galacturonate (R01385, EC 5.1.3.6). Catalysed by UDP-glucuronate 4-epimerase: J3U87_16025.
4-Amino-5-hydroxymethyl-2-methylpyrimidine => 4-Amino-2-methyl-5-(phosphooxymethyl)pyrimidine. ATP + 4-Amino-5-hydroxymethyl-2-methylpyrimidine <=> ADP + 4-Amino-2-methyl-5-(phosphooxymethyl)pyrimidine (R03471, EC 2.7.1.49). Catalysed by hydroxymethylpyrimidine kinase / phosphomethylpyrimidine kinase / thiamine-phosphate diphosphorylase: thiD.
Enzyme N6-(dihydrolipoyl)lysine <=> Enzyme N6-(lipoyl)lysine. Enzyme N6-(dihydrolipoyl)lysine + NAD+ <=> Enzyme N6-(lipoyl)lysine + NADH + H+ (R07618, EC 1.8.1.4). Catalysed by dihydrolipoyl dehydrogenase: lpdA (J3U87_01630), lpdA (J3U87_04315), J3U87_09565, lpdA (J3U87_33480).
L-Methionine => S-Adenosyl-L-methionine. Orthophosphate + Diphosphate + S-Adenosyl-L-methionine <=> ATP + L-Methionine + H2O (R00177, EC 2.5.1.6). Catalysed by S-adenosylmethionine synthetase: J3U87_16535.
Nicotinate => Nicotinate D-ribonucleotide. Nicotinate D-ribonucleotide + Diphosphate + ADP + Orthophosphate <=> Nicotinate + 5-Phospho-alpha-D-ribose 1-diphosphate + ATP + H2O + H+ (R01724, EC 6.3.4.21). Catalysed by nicotinate phosphoribosyltransferase: J3U87_27715.
Cob(I)alamin => Cobamide coenzyme. ATP + Cob(I)alamin <=> Triphosphate + Cobamide coenzyme (R01492, EC 2.5.1.17). Catalysed by cob(I)alamin adenosyltransferase: J3U87_15925.
3-(4-Hydroxyphenyl)pyruvate => Homogentisate. 3-(4-Hydroxyphenyl)pyruvate + Oxygen <=> Homogentisate + CO2 (R02521, EC 1.13.11.27). Catalysed by 4-hydroxyphenylpyruvate dioxygenase: hppD (J3U87_07855), hppD (J3U87_25320).
L-Cysteine => [Enzyme]-S-sulfanylcysteine. [Enzyme]-cysteine + L-Cysteine <=> [Enzyme]-S-sulfanylcysteine + L-Alanine (R07460, EC 2.8.1.7). Catalysed by cysteine desulfurase: J3U87_08300, J3U87_11870, J3U87_16035, J3U87_34695.
Octanoic acid => [Lipoyl-carrier protein E2]-N6-octanoyl-L-lysine. ATP + Octanoic acid + Lipoyl-carrier protein E2 <=> [Lipoyl-carrier protein E2]-N6-octanoyl-L-lysine + AMP + Diphosphate (R12429, EC 6.3.1.20). Catalysed by lipoate---protein ligase: J3U87_21235.
THF-polyglutamate <=> THF-polyglutamate. ATP + THF-polyglutamate(n) + L-Glutamate <=> ADP + Orthophosphate + THF-polyglutamate(n+1) (R04241, EC 6.3.2.17). Catalysed by dihydrofolate synthase / folylpolyglutamate synthase: J3U87_05420, J3U87_14775.

## Other genes on the map
folK (J3U87_21630): 2-amino-4-hydroxy-6-hydroxymethyldihydropteridine diphosphokinase [K00950; EC 2.7.6.3]

## Modules complete in this genome
Adenine ribonucleotide biosynthesis, IMP => ADP,ATP (M00049)
De novo pyrimidine biosynthesis, glutamine (+ PRPP) => UMP (M00051)
Pyrimidine ribonucleotide biosynthesis, UMP => UDP/UTP,CDP/CTP (M00052)
Glutathione biosynthesis, glutamate => glutathione (M00118)
Coenzyme A biosynthesis, pantothenate => CoA (M00120)
Heme biosynthesis, plants and bacteria, glutamate => heme (M00121)
Biotin biosynthesis, pimeloyl-ACP/CoA => biotin (M00123)
Molybdenum cofactor biosynthesis, GTP => molybdenum cofactor (M00880)
Pyridoxal phosphate biosynthesis, R5P + glyceraldehyde-3P + glutamine => pyridoxal-P (M00916)
